One subsystem of Gut microbiome atlas model msp_0845, a genome-scale metabolic model of [Clostridium] sp. CAG:440 (metagenomic species pangenome msp_0845): 9 reactions.
The model file names no subsystems; reactions are grouped by the subsystem or pathway that their identifiers have in BiGG, VMH, KEGG or MetaCyc, so a group may be only a fragment of its pathway.

- H2O + N-acetyl-LL-2,6-diaminopimelate → Acetate + LL-2,6-Diaminopimelate in the cytosol. N6-Acetyl-LL-2,6-diaminoheptanedioate amidohydrolase (EC 3.5.1.47), no gene assigned.
- LL-2,6-Diaminopimelate ⇌ meso-2,6-Diaminopimelate in the cytosol. LL-2,6-Diaminoheptanedioate 2-epimerase (EC 5.1.1.7), no gene assigned.
- ATP + meso-2,6-Diaminopimelate + UDP-N-acetylmuramoyl-L-alanyl-D-glutamate → ADP + Phosphate + H+ + UDP-N-acetylmuramoyl-L-alanyl-D-gamma-glutamyl-meso-2-6-diaminopimelate in the cytosol. UDP-N-acetylmuramoyl-L-alanyl-D-glutamate:meso-2,6- (EC 6.3.2.13), no gene assigned.
- ATP + Ala-Ala + UDP-N-acetylmuramoyl-L-alanyl-D-gamma-glutamyl-meso-2-6-diaminopimelate → ADP + Phosphate + H+ + UDP-N-acetylmuramoyl-L-alanyl-D-glutamyl-6-carboxy-L-lysyl-D-alanyl- D-alanine in the cytosol. UDP-N-acetylmuramoyl-L-alanyl-D-glutamyl-meso-2,6- (EC 6.3.2.10, 6.3.2.15), no gene assigned.
- 2-Oxoglutarate + LL-2,6-Diaminopimelate → H2O + L-Glutamate + H+ + tetrahydrodipicolinate in the cytosol. LL-2,6-diaminoheptanedioate:2-oxoglutarate aminotransferase (EC 2.6.1.83), no gene assigned.
- 2-Oxoglutarate + N-acetyl-LL-2,6-diaminopimelate ⇌ L-Glutamate + L-2-Acetamido-6-oxopimelate in the cytosol. Acetyl-L,L-diaminopimelate aminotransferase (EC 2.6.1.-), no gene assigned.
- H2O + Acetyl-CoA + tetrahydrodipicolinate ⇌ CoA + L-2-Acetamido-6-oxopimelate in the cytosol. Acetyl-CoA:L-2,3,4,5-tetrahydrodipicolinate N2-acetyltransferase (EC 2.3.1.89), no gene assigned.
- NAD + tetrahydrodipicolinate ⇌ NADH + H+ + Dihydrodipicolinate in the cytosol. 2,3,4,5-Tetrahydrodipicolinate:NAD+ oxidoreductase (EC 1.3.1.26), no gene assigned.
- NADP + tetrahydrodipicolinate ⇌ NADPH + H+ + Dihydrodipicolinate in the cytosol. 2,3,4,5-Tetrahydrodipicolinate:NADP+ oxidoreductase (EC 1.3.1.26), no gene assigned.

Subsystem: Lysine biosynthesis